One subsystem of Gut microbiome atlas model msp_0760, a genome-scale metabolic model of Clostridium sp. 29 15 & CAG:265 (metagenomic species pangenome msp_0760): 14 reactions.
The model file names no subsystems; reactions are grouped by the subsystem or pathway that their identifiers have in BiGG, VMH, KEGG or MetaCyc, so a group may be only a fragment of its pathway.

1. Hexosaminidase, EC 3.2.1.52
   H2O + Chitobiose → 2 N-Acetyl-D-glucosamine  (cytosol)

2. Protein-N(pai)-phosphohistidine:sugar N(pai)-phosphotransferase, EC 2.7.1.69
   H+ + N-Acetyl-D-glucosamine + Protein N-pros-phosphohistidine → N-Acetyl-D-glucosamine 6-phosphate + Protein histidine  (cytosol)

3. N-Acetyl-D-glucosamine-6-phosphate amidohydrolase, EC 3.5.1.25
   H2O + N-Acetyl-D-glucosamine 6-phosphate → Acetate + D-Glucosamine phosphate  (cytosol)

4. D-Glucosamine-6-phosphate ketol-isomerase(deaminating), EC 3.5.99.6
   H2O + D-Glucosamine phosphate ⇌ NH3 + D-fructose-6-phosphate  (cytosol)

5. D-Glucosamine 1-phosphate 1,6-phosphomutase, EC 5.4.2.10, 5.4.2.2
   D-Glucosamine1-phosphate ⇌ D-Glucosamine phosphate  (cytosol)

6. N-Acetyl-D-glucosamine 6-phosphate 2-epimerase, EC 5.1.3.9
   N-Acetyl-D-glucosamine 6-phosphate ⇌ N-Acetylmannosamine 6-phosphate  (cytosol)

7. Protein-N(pai)-phosphohistidine:sugar N(pai)-phosphotransferase, EC 2.7.1.69
   N-Acetylmuramate + Protein N-pros-phosphohistidine ⇌ Protein histidine + MurNAc 6-phosphate  (cytosol)

8. Acetyl-CoA:D-glucosamine-1-phosphate N-acetyltransferase, EC 2.3.1.157, 2.3.1.4
   Acetyl-CoA + D-Glucosamine1-phosphate → CoA + H+ + N-Acetyl-D-glucosamine1-phosphate  (cytosol)

9. UTP:N-acetyl-alpha-D-glucosamine-1-phosphate uridylyltransferase, EC 2.7.7.23
   UTP + N-Acetyl-D-glucosamine1-phosphate ⇌ PPi + UDP-N-acetylglucosamine  (cytosol)

10. UDP-N-acetyl-D-glucosamine 2-epimerase, EC 5.1.3.14
   UDP-N-acetylglucosamine ⇌ UDP-N-acetyl-D-mannosamine  (cytosol)

11. rxn01953, EC 3.1.4.-, 5.1.3.14
   H2O + UDP-N-acetyl-D-mannosamine → UDP + N-Acetyl-D-mannosamine  (cytosol)

12. Phosphoenolpyruvate:UDP-N-acetyl-D-glucosamine, EC 2.5.1.7
   UDP-N-acetylglucosamine + Phosphoenolpyruvate ⇌ Phosphate + H+ + UDP-N-acetylglucosamine enolpyruvate  (cytosol)

13. UDP-N-acetylmuramate:NADP+ oxidoreductase, EC 1.1.1.158
   NADH + H+ + UDP-N-acetylglucosamine enolpyruvate → NAD + UDP-MurNAc  (cytosol)

14. UDP-N-acetylmuramate:NADP+ oxidoreductase, EC 1.1.1.158
   NADPH + H+ + UDP-N-acetylglucosamine enolpyruvate → NADP + UDP-MurNAc  (cytosol)

Subsystem: Amino sugar and nucleotide sugar metabolism